Glutamate metabolism in Staphylococcus capitis CR0101
Subsystem of AGORA 1.03 Staphylococcus capitis CR0101, a genome-scale metabolic model of Staphylococcus capitis CR0101. It holds 8 reactions and 8 genes.

- 1-Pyrroline-5-carboxylate + 2 H2O + NAD+ => L-glutamate(1-) + H+ + NADH in the cytosol. 1-pyrroline-5-carboxylate dehydrogenase (EC 1.2.1.88, 1.5.1.12), encoded by g.209242.CDS.1583.
- ATP + L-glutamate(1-) + Ammonium => ADP + L-glutamine + H+ + phosphate in the cytosol. Glutamine Synthetase (EC 6.3.1.2), encoded by g.209242.CDS.938.
- 2 L-glutamate(1-) + NADP+ <=> 2-Oxoglutarate + L-glutamine + H+ + NADPH in the cytosol. L-Glutamate:NADP+ oxidoreductase (transaminating), encoded by g.209242.CDS.179 and g.209242.CDS.640.
- 2-Oxoglutarate + D-alanine <=> D-Glutamate + pyruvate in the cytosol. D-alanine transaminase (EC 2.6.1.21), encoded by g.209242.CDS.82.
- D-Glutamate <=> L-glutamate(1-) in the cytosol. glutamate racemase (EC 5.1.1.3), encoded by g.209242.CDS.830.
- L-glutamate(1-) + H+ => 4-Aminobutanoate + CO2 in the cytosol. Glutamate Decarboxylase (EC 4.1.1.15), encoded by g.209242.CDS.1657.
- L-glutamate(1-) + H2O + NAD+ => 2-Oxoglutarate + H+ + NADH + Ammonium in the cytosol. glutamate dehydrogenase (NAD) (EC 1.4.1.2, 1.4.1.3, 1.4.1.4), encoded by g.209242.CDS.1844.
- L-Glutamate 5-semialdehyde + H2O + NAD+ => L-glutamate(1-) + 2 H+ + NADH in the cytosol. 1-pyrroline-5-carboxylate dehydrogenase (EC 1.2.1.88, 1.5.1.12), encoded by g.209242.CDS.1583.